Fatty acid metabolism - Oleiharenicola sp. Vm1
KEGG pathway olv01212
Organism: Oleiharenicola sp. Vm1 (Prokaryotes > Bacteria > Verrucomicrobiota > Oleiharenicola)
Derived from the reference map by orthology, which does not show that the pathway is active here.
Only part of this genome's gene assignments is listed here.
Class: Pathway map

Reactions
  Acetyl-[acyl-carrier protein] + Malonyl-[acyl-carrier protein] => Acetoacetyl-[acp]. Acetyl-[acyl-carrier protein] + Malonyl-[acyl-carrier protein] <=> Acetoacetyl-[acp] + CO2 + Acyl-carrier protein (R04355, EC 2.3.1.179, 2.3.1.41). Catalysed by 3-oxoacyl-[acyl-carrier-protein] synthase I: ACMYLB_19120; 3-oxoacyl-[acyl-carrier-protein] synthase II: fabF (ACMYLB_16240), ACMYLB_19385.
  Butyryl-[acp] + Malonyl-[acyl-carrier protein] => 3-Oxohexanoyl-[acp]. Butyryl-[acp] + Malonyl-[acyl-carrier protein] <=> 3-Oxohexanoyl-[acp] + CO2 + Acyl-carrier protein (R04952, EC 2.3.1.179, 2.3.1.41). Catalysed by 3-oxoacyl-[acyl-carrier-protein] synthase I: ACMYLB_19120; 3-oxoacyl-[acyl-carrier-protein] synthase II: fabF, ACMYLB_19385.
  Hexanoyl-[acp] + Malonyl-[acyl-carrier protein] => 3-Oxooctanoyl-[acp]. Hexanoyl-[acp] + Malonyl-[acyl-carrier protein] <=> 3-Oxooctanoyl-[acp] + CO2 + Acyl-carrier protein (R04957, EC 2.3.1.179, 2.3.1.41). Catalysed by 3-oxoacyl-[acyl-carrier-protein] synthase I: ACMYLB_19120; 3-oxoacyl-[acyl-carrier-protein] synthase II: fabF, ACMYLB_19385.
  Octanoyl-[acp] + Malonyl-[acyl-carrier protein] => 3-Oxodecanoyl-[acp]. Octanoyl-[acp] + Malonyl-[acyl-carrier protein] <=> 3-Oxodecanoyl-[acp] + CO2 + Acyl-carrier protein (R04960, EC 2.3.1.179, 2.3.1.41). Catalysed by 3-oxoacyl-[acyl-carrier-protein] synthase I: ACMYLB_19120; 3-oxoacyl-[acyl-carrier-protein] synthase II: fabF, ACMYLB_19385.
  Decanoyl-[acp] + Malonyl-[acyl-carrier protein] => 3-Oxododecanoyl-[acp]. Decanoyl-[acp] + Malonyl-[acyl-carrier protein] <=> 3-Oxododecanoyl-[acp] + CO2 + Acyl-carrier protein (R04963, EC 2.3.1.179, 2.3.1.41). Catalysed by 3-oxoacyl-[acyl-carrier-protein] synthase I: ACMYLB_19120; 3-oxoacyl-[acyl-carrier-protein] synthase II: fabF, ACMYLB_19385.
  Dodecanoyl-[acyl-carrier protein] + Malonyl-[acyl-carrier protein] => 3-Oxotetradecanoyl-[acp]. Dodecanoyl-[acyl-carrier protein] + Malonyl-[acyl-carrier protein] <=> 3-Oxotetradecanoyl-[acp] + CO2 + Acyl-carrier protein (R04726, EC 2.3.1.179, 2.3.1.41). Catalysed by 3-oxoacyl-[acyl-carrier-protein] synthase I: ACMYLB_19120; 3-oxoacyl-[acyl-carrier-protein] synthase II: fabF, ACMYLB_19385.
  Tetradecanoyl-[acp] + Malonyl-[acyl-carrier protein] => 3-Oxohexadecanoyl-[acp]. Tetradecanoyl-[acp] + Malonyl-[acyl-carrier protein] <=> 3-Oxohexadecanoyl-[acp] + CO2 + Acyl-carrier protein (R04968, EC 2.3.1.179, 2.3.1.41). Catalysed by 3-oxoacyl-[acyl-carrier-protein] synthase I: ACMYLB_19120; 3-oxoacyl-[acyl-carrier-protein] synthase II: fabF, ACMYLB_19385.
  Acetyl-CoA => Malonyl-CoA. ATP + Acetyl-CoA + HCO3- <=> ADP + Orthophosphate + Malonyl-CoA (R00742, EC 6.4.1.2). Catalysed by acetyl-CoA carboxylase, biotin carboxylase subunit: accC (ACMYLB_17110); acetyl-CoA carboxylase carboxyl transferase subunit beta: accD (ACMYLB_10305); acetyl-CoA carboxylase biotin carboxyl carrier protein: accB (ACMYLB_17105).
  Hexadecanoyl-[acp] => 3-Oxostearoyl-[acp]. Hexadecanoyl-[acp] + Malonyl-[acyl-carrier protein] <=> 3-Oxostearoyl-[acp] + Acyl-carrier protein + CO2 (R07762, EC 2.3.1.179, 2.3.1.41). Catalysed by 3-oxoacyl-[acyl-carrier-protein] synthase I: ACMYLB_19120; 3-oxoacyl-[acyl-carrier-protein] synthase II: fabF, ACMYLB_19385.

Modules complete in this genome
  Fatty acid biosynthesis, elongation (M00083)
